AGORA2 Streptococcus agalactiae MRI Z1 198: Pentose and glucuronate interconversions
Organism: Streptococcus agalactiae MRI Z1 198
15 reactions and 20 genes.

1. D-Arabinonate hydro-lyase (ABNTHL)
   D-Arabinonate ⇌ 2-Dehydro-3-deoxy-D-xylonate + H2O  (cytosol)
   Genes: WP_001270886.1

2. L-arabinitol:NADP oxidoreductase (ABTOXy), EC 1.1.1.21
   L-arabinitol + NADP+ ⇌ L-arabinose + H+ + NADPH  (cytosol)
   Genes: SAG0111_RS111920
   MetaNetX MNXR757

3. L-arabinose isomerase (ARAI), EC 5.3.1.4
   L-arabinose ⇌ L-Ribulose  (cytosol)
   Genes: WP_001294263.1 or SAG0111_RS112545 or SAG0111_RS112715
   MetaNetX MNXR5440

4. ATP:D-galacturonate 1-phosphotransferase (GLRNTPT)
   ATP + D-Galacturonate ⇌ ADP + D-Galacturonate 1-phosphate  (cytosol)
   Genes: udk [WP_001227823.1]

5. glucuronate isomerase (D-glucuronate) (GUI1), EC 5.3.1.12
   D-glucuronate ⇌ D-Fructuronate  (cytosol)
   Genes: SAG0111_RS115010 or WP_000885296.1
   MetaNetX MNXR2849

6. Mannonate oxidoreductase (MANAO), EC 1.1.1.57
   D-Mannonate + NAD+ ⇌ D-Fructuronate + H+ + NADH  (cytosol)
   Genes: SAG0111_RS115020
   MetaNetX MNXR3421

7. glucuronate isomerase (D-galacturonate) (GUI2), EC 5.3.1.12
   D-Galacturonate ⇌ D-Tagaturonate  (cytosol)
   Genes: WP_000885296.1 or SAG0111_RS115010
   MetaNetX MNXR84894

8. D-mannonate hydrolyase (MNNH), EC 4.2.1.8
   D-Mannonate → 2-Dehydro-3-deoxy-D-gluconate + H2O  (cytosol)
   Genes: SAG0111_RS115015 or WP_000426045.1
   MetaNetX MNXR3617

9. 2-dehydro-3-deoxygluconokinase (DDGLK), EC 2.7.1.178, 2.7.1.45
   2-Dehydro-3-deoxy-D-gluconate + ATP → 2-Dehydro-3-deoxy-D-gluconate 6-phosphate + ADP + H+  (cytosol)
   Genes: SAG0111_RS114990 or SAG0111_RS115670

10. L-ribulose-5-phosphate 3-epimerase (RB5PE), EC 5.1.3.22, 5.-.-.-
   L-Ribulose 5-phosphate ⇌ L-Xylulose 5-phosphate  (cytosol)
   Genes: 1154835.3.1569_38.peg
   MetaNetX MNXR5347

11. L-ribulose-phosphate 4-epimerase (RBP4E), EC 5.1.3.4
   L-Ribulose 5-phosphate ⇌ D-xylulose 5-phosphate(2-)  (cytosol)
   Genes: WP_001129979.1 or SAG0111_RS113355
   MetaNetX MNXR4588

12. Rhamnulose-1-phosphate aldolase (xylulose-1-phosphate) (RMPA2), EC 4.1.2.19
   L-Xylulose 1-phosphate → Dihydroxyacetone phosphate + glycolaldehyde  (cytosol)
   Genes: SAG0111_RS113300
   MetaNetX MNXR55400

13. UDP galactose:undecaprenyl-phosphate galactose phosphotransferase (UCPGPT)
   Undecaprenyl phosphate + UDP-D-galactose(2-) ⇌ alpha-D-Galactosyl-diphosphoundecaprenol + UMP  (cytosol)
   Genes: SAG0111_RS118020

14. UDP-glucose 4,6-hydro-lyase (UDP-4-dehydro-6-deoxy-D-glucose-forming) (UDPG46HL)
   UDPglucose ⇌ H2O + UDP-4-dehydro-6-deoxy-D-glucose  (cytosol)
   Genes: SAG0111_RS115015 or WP_000426045.1

15. xylose isomerase (XYLI1), EC 5.3.1.5
   aldehydo-D-xylose ⇌ D-xylulose  (cytosol)
   Genes: SAG0111_RS119675 or QOR44_RS02235 [WP_000148892.1]
   MetaNetX MNXR93714